One subsystem of output_orthofinder_from_sf301 (PaulineGHG/aucomana), a genome-scale metabolic model of an organism or community that the file does not name: 6 reactions and 8 genes.

- 2-phospho-D-glycerate <-> H2O + phosphoenolpyruvate in the cytosol. enolase, encoded by EcHS_A2923.
- H+ + phosphoenolpyruvate + ADP -> ATP + pyruvate in the cytosol. pyruvate kinase I, encoded by (EcHS_A1947) or (EcHS_A1757).
- D-glyceraldehyde 3-phosphate + phosphate + NAD+ <-> H+ + 3-phospho-D-glyceroyl phosphate + NADH in the cytosol. glyceraldehyde-3-phosphate dehydrogenase A, encoded by (EcHS_A1864) or (EcHS_A1499).
- 3-phospho-D-glycerate + ATP <-> 3-phospho-D-glyceroyl phosphate + ADP in the cytosol. phosphoglycerate kinase, encoded by EcHS_A3084.
- D-glucopyranose 6-phosphate + NADP+ -> 6-phospho D-glucono-1,5-lactone + NADPH + H+ in the cytosol. glucose-6-phosphate dehydrogenase, encoded by EcHS_A1944.
- 2-phospho-D-glycerate <-> 3-phospho-D-glycerate in the cytosol. phosphoglyceromutase 1, encoded by EcHS_A0809.

Genes: EcHS_A2923, EcHS_A1864, EcHS_A1499, EcHS_A1944, EcHS_A1947, EcHS_A1757, EcHS_A3084, EcHS_A0809

Subsystem: Entner-Doudoroff pathway I